# Fatty acid metabolism - Leptolyngbya sp. PCC 7376
KEGG pathway lep01212
Organism: Leptolyngbya sp. PCC 7376 (Prokaryotes > Bacteria > Cyanobacteriota > Picosynechococcus)
The steps and any description are KEGG's general ones. This genome's genes are matched to them by orthology.
Class: Pathway map

## Fatty acid biosynthesis, elongation (module M00083, complete in this genome)
Step 1: Acetyl-[acyl-carrier protein] + Malonyl-[acyl-carrier protein] => Acetoacetyl-[acp]. Acetyl-[acyl-carrier protein] + Malonyl-[acyl-carrier protein] <=> Acetoacetyl-[acp] + CO2 + Acyl-carrier protein (R04355, EC 2.3.1.179). Catalysed by 3-oxoacyl-[acyl-carrier-protein] synthase II: Lepto7376_4272, Lepto7376_4440.
Step 2: Acetoacetyl-[acp] => (3R)-3-Hydroxybutanoyl-[acyl-carrier protein]. (3R)-3-Hydroxybutanoyl-[acyl-carrier protein] + NADP+ <=> Acetoacetyl-[acp] + NADPH + H+ (R04533, EC 1.1.1.100). Catalysed by 3-oxoacyl-[acyl-carrier protein] reductase: Lepto7376_0145, Lepto7376_3941.
Step 3: (3R)-3-Hydroxybutanoyl-[acyl-carrier protein] => But-2-enoyl-[acyl-carrier protein]. (3R)-3-Hydroxybutanoyl-[acyl-carrier protein] <=> But-2-enoyl-[acyl-carrier protein] + H2O (R04428, EC 4.2.1.59). Catalysed by 3-hydroxyacyl-[acyl-carrier-protein] dehydratase: Lepto7376_1243.
Step 4: But-2-enoyl-[acyl-carrier protein] => Butyryl-[acp]. Butyryl-[acp] + NAD+ <=> But-2-enoyl-[acyl-carrier protein] + NADH + H+ (R04429, EC 1.3.1.9). Catalysed by enoyl-[acyl-carrier protein] reductase I: Lepto7376_0671. Alternatively: Butyryl-[acp] + NADP+ <=> But-2-enoyl-[acyl-carrier protein] + NADPH + H+ (R04430, EC 1.3.1.10). Catalysed by enoyl-[acyl-carrier protein] reductase I: Lepto7376_0671.
Step 5: Butyryl-[acp] + Malonyl-[acyl-carrier protein] => 3-Oxohexanoyl-[acp]. Butyryl-[acp] + Malonyl-[acyl-carrier protein] <=> 3-Oxohexanoyl-[acp] + CO2 + Acyl-carrier protein (R04952, EC 2.3.1.179). Catalysed by 3-oxoacyl-[acyl-carrier-protein] synthase II: Lepto7376_4272, Lepto7376_4440.
Step 6: 3-Oxohexanoyl-[acp] => (3R)-3-Hydroxyhexanoyl-[acyl-carrier protein]. (3R)-3-Hydroxyhexanoyl-[acyl-carrier protein] + NADP+ <=> 3-Oxohexanoyl-[acp] + NADPH + H+ (R04953, EC 1.1.1.100). Catalysed by 3-oxoacyl-[acyl-carrier protein] reductase: Lepto7376_0145, Lepto7376_3941.
Step 7: (3R)-3-Hydroxyhexanoyl-[acyl-carrier protein] => trans-Hex-2-enoyl-[acp]. (3R)-3-Hydroxyhexanoyl-[acyl-carrier protein] <=> trans-Hex-2-enoyl-[acp] + H2O (R04954, EC 4.2.1.59). Catalysed by 3-hydroxyacyl-[acyl-carrier-protein] dehydratase: Lepto7376_1243.
Step 8: trans-Hex-2-enoyl-[acp] => Hexanoyl-[acp]. Hexanoyl-[acp] + NAD+ <=> trans-Hex-2-enoyl-[acp] + NADH + H+ (R04955, EC 1.3.1.9). Catalysed by enoyl-[acyl-carrier protein] reductase I: Lepto7376_0671. Alternatively: Hexanoyl-[acp] + NADP+ <=> trans-Hex-2-enoyl-[acp] + NADPH + H+ (R04956, EC 1.3.1.10). Catalysed by enoyl-[acyl-carrier protein] reductase I: Lepto7376_0671.
Step 9: Hexanoyl-[acp] + Malonyl-[acyl-carrier protein] => 3-Oxooctanoyl-[acp]. Hexanoyl-[acp] + Malonyl-[acyl-carrier protein] <=> 3-Oxooctanoyl-[acp] + CO2 + Acyl-carrier protein (R04957, EC 2.3.1.179). Catalysed by 3-oxoacyl-[acyl-carrier-protein] synthase II: Lepto7376_4272, Lepto7376_4440.
Step 10: 3-Oxooctanoyl-[acp] => (3R)-3-Hydroxyoctanoyl-[acyl-carrier protein]. (3R)-3-Hydroxyoctanoyl-[acyl-carrier protein] + NADP+ <=> 3-Oxooctanoyl-[acp] + NADPH + H+ (R04536, EC 1.1.1.100). Catalysed by 3-oxoacyl-[acyl-carrier protein] reductase: Lepto7376_0145, Lepto7376_3941.
Step 11: (3R)-3-Hydroxyoctanoyl-[acyl-carrier protein] => trans-Oct-2-enoyl-[acp]. (3R)-3-Hydroxyoctanoyl-[acyl-carrier protein] <=> trans-Oct-2-enoyl-[acp] + H2O (R04537, EC 4.2.1.59). Catalysed by 3-hydroxyacyl-[acyl-carrier-protein] dehydratase: Lepto7376_1243.
Step 12: trans-Oct-2-enoyl-[acp] => Octanoyl-[acp]. Octanoyl-[acp] + NAD+ <=> trans-Oct-2-enoyl-[acp] + NADH + H+ (R04958, EC 1.3.1.9). Catalysed by enoyl-[acyl-carrier protein] reductase I: Lepto7376_0671. Alternatively: Octanoyl-[acp] + NADP+ <=> trans-Oct-2-enoyl-[acp] + NADPH + H+ (R04959, EC 1.3.1.10). Catalysed by enoyl-[acyl-carrier protein] reductase I: Lepto7376_0671.
Step 13: Octanoyl-[acp] + Malonyl-[acyl-carrier protein] => 3-Oxodecanoyl-[acp]. Octanoyl-[acp] + Malonyl-[acyl-carrier protein] <=> 3-Oxodecanoyl-[acp] + CO2 + Acyl-carrier protein (R04960, EC 2.3.1.179). Catalysed by 3-oxoacyl-[acyl-carrier-protein] synthase II: Lepto7376_4272, Lepto7376_4440.
Step 14: 3-Oxodecanoyl-[acp] => (3R)-3-Hydroxydecanoyl-[acyl-carrier protein]. (3R)-3-Hydroxydecanoyl-[acyl-carrier protein] + NADP+ <=> 3-Oxodecanoyl-[acp] + NADPH (R04534, EC 1.1.1.100). Catalysed by 3-oxoacyl-[acyl-carrier protein] reductase: Lepto7376_0145, Lepto7376_3941.
Step 15: (3R)-3-Hydroxydecanoyl-[acyl-carrier protein] => trans-Dec-2-enoyl-[acp]. (3R)-3-Hydroxydecanoyl-[acyl-carrier protein] <=> trans-Dec-2-enoyl-[acp] + H2O (R04535, EC 4.2.1.59). Catalysed by 3-hydroxyacyl-[acyl-carrier-protein] dehydratase: Lepto7376_1243.
Step 16: trans-Dec-2-enoyl-[acp] => Decanoyl-[acp]. Decanoyl-[acp] + NAD+ <=> trans-Dec-2-enoyl-[acp] + NADH + H+ (R04961, EC 1.3.1.9). Catalysed by enoyl-[acyl-carrier protein] reductase I: Lepto7376_0671. Alternatively: Decanoyl-[acp] + NADP+ <=> trans-Dec-2-enoyl-[acp] + NADPH + H+ (R04962, EC 1.3.1.10). Catalysed by enoyl-[acyl-carrier protein] reductase I: Lepto7376_0671.
Step 17: Decanoyl-[acp] + Malonyl-[acyl-carrier protein] => 3-Oxododecanoyl-[acp]. Decanoyl-[acp] + Malonyl-[acyl-carrier protein] <=> 3-Oxododecanoyl-[acp] + CO2 + Acyl-carrier protein (R04963, EC 2.3.1.179). Catalysed by 3-oxoacyl-[acyl-carrier-protein] synthase II: Lepto7376_4272, Lepto7376_4440.
Step 18: 3-Oxododecanoyl-[acp] => (3R)-3-Hydroxydodecanoyl-[acyl-carrier protein]. (3R)-3-Hydroxydodecanoyl-[acyl-carrier protein] + NADP+ <=> 3-Oxododecanoyl-[acp] + NADPH + H+ (R04964, EC 1.1.1.100). Catalysed by 3-oxoacyl-[acyl-carrier protein] reductase: Lepto7376_0145, Lepto7376_3941.
Step 19: (3R)-3-Hydroxydodecanoyl-[acyl-carrier protein] => trans-Dodec-2-enoyl-[acp]. (3R)-3-Hydroxydodecanoyl-[acyl-carrier protein] <=> trans-Dodec-2-enoyl-[acp] + H2O (R04965, EC 4.2.1.59). Catalysed by 3-hydroxyacyl-[acyl-carrier-protein] dehydratase: Lepto7376_1243.
Step 20: trans-Dodec-2-enoyl-[acp] => Dodecanoyl-[acyl-carrier protein]. Dodecanoyl-[acyl-carrier protein] + NAD+ <=> trans-Dodec-2-enoyl-[acp] + NADH + H+ (R04724, EC 1.3.1.9). Catalysed by enoyl-[acyl-carrier protein] reductase I: Lepto7376_0671. Alternatively: Dodecanoyl-[acyl-carrier protein] + NADP+ <=> trans-Dodec-2-enoyl-[acp] + NADPH + H+ (R04725, EC 1.3.1.10). Catalysed by enoyl-[acyl-carrier protein] reductase I: Lepto7376_0671.
Step 21: Dodecanoyl-[acyl-carrier protein] + Malonyl-[acyl-carrier protein] => 3-Oxotetradecanoyl-[acp]. Dodecanoyl-[acyl-carrier protein] + Malonyl-[acyl-carrier protein] <=> 3-Oxotetradecanoyl-[acp] + CO2 + Acyl-carrier protein (R04726, EC 2.3.1.179). Catalysed by 3-oxoacyl-[acyl-carrier-protein] synthase II: Lepto7376_4272, Lepto7376_4440.
Step 22: 3-Oxotetradecanoyl-[acp] => (3R)-3-Hydroxytetradecanoyl-[acyl-carrier protein]. (3R)-3-Hydroxytetradecanoyl-[acyl-carrier protein] + NADP+ <=> 3-Oxotetradecanoyl-[acp] + NADPH + H+ (R04566, EC 1.1.1.100). Catalysed by 3-oxoacyl-[acyl-carrier protein] reductase: Lepto7376_0145, Lepto7376_3941.
Step 23: (3R)-3-Hydroxytetradecanoyl-[acyl-carrier protein] => trans-Tetradec-2-enoyl-[acp]. (3R)-3-Hydroxytetradecanoyl-[acyl-carrier protein] <=> trans-Tetradec-2-enoyl-[acp] + H2O (R04568, EC 4.2.1.59). Catalysed by 3-hydroxyacyl-[acyl-carrier-protein] dehydratase: Lepto7376_1243.
Step 24: trans-Tetradec-2-enoyl-[acp] => Tetradecanoyl-[acp]. Tetradecanoyl-[acp] + NAD+ <=> trans-Tetradec-2-enoyl-[acp] + NADH + H+ (R04966, EC 1.3.1.9). Catalysed by enoyl-[acyl-carrier protein] reductase I: Lepto7376_0671. Alternatively: Tetradecanoyl-[acp] + NADP+ <=> trans-Tetradec-2-enoyl-[acp] + NADPH + H+ (R04967, EC 1.3.1.10). Catalysed by enoyl-[acyl-carrier protein] reductase I: Lepto7376_0671.
Step 25: Tetradecanoyl-[acp] + Malonyl-[acyl-carrier protein] => 3-Oxohexadecanoyl-[acp]. Tetradecanoyl-[acp] + Malonyl-[acyl-carrier protein] <=> 3-Oxohexadecanoyl-[acp] + CO2 + Acyl-carrier protein (R04968, EC 2.3.1.179). Catalysed by 3-oxoacyl-[acyl-carrier-protein] synthase II: Lepto7376_4272, Lepto7376_4440.
Step 26: 3-Oxohexadecanoyl-[acp] => (3R)-3-Hydroxypalmitoyl-[acyl-carrier protein]. (3R)-3-Hydroxypalmitoyl-[acyl-carrier protein] + NADP+ <=> 3-Oxohexadecanoyl-[acp] + NADPH + H+ (R04543, EC 1.1.1.100). Catalysed by 3-oxoacyl-[acyl-carrier protein] reductase: Lepto7376_0145, Lepto7376_3941.
Step 27: (3R)-3-Hydroxypalmitoyl-[acyl-carrier protein] => trans-Hexadec-2-enoyl-[acp]. (3R)-3-Hydroxypalmitoyl-[acyl-carrier protein] <=> trans-Hexadec-2-enoyl-[acp] + H2O (R04544, EC 4.2.1.59). Catalysed by 3-hydroxyacyl-[acyl-carrier-protein] dehydratase: Lepto7376_1243.
Step 28: trans-Hexadec-2-enoyl-[acp] => Hexadecanoyl-[acp]. Hexadecanoyl-[acp] + NAD+ <=> trans-Hexadec-2-enoyl-[acp] + NADH + H+ (R04969, EC 1.3.1.9). Catalysed by enoyl-[acyl-carrier protein] reductase I: Lepto7376_0671. Alternatively: Hexadecanoyl-[acp] + NADP+ <=> trans-Hexadec-2-enoyl-[acp] + NADPH + H+ (R04970, EC 1.3.1.10). Catalysed by enoyl-[acyl-carrier protein] reductase I: Lepto7376_0671.

## Fatty acid biosynthesis, initiation (module M00082, complete in this genome)
Step 1: Acetyl-CoA => Malonyl-CoA. ATP + Acetyl-CoA + HCO3- <=> ADP + Orthophosphate + Malonyl-CoA (R00742, EC 6.4.1.2). Catalysed by acetyl-CoA carboxylase, biotin carboxylase subunit: Lepto7376_2736; acetyl-CoA carboxylase carboxyl transferase subunit alpha: Lepto7376_3961; acetyl-CoA carboxylase carboxyl transferase subunit beta: Lepto7376_1015; acetyl-CoA carboxylase biotin carboxyl carrier protein: Lepto7376_0334.
Step 2: Malonyl-CoA => Malonyl-[acyl-carrier protein]. Malonyl-CoA + Acyl-carrier protein <=> CoA + Malonyl-[acyl-carrier protein] (R01626, EC 2.3.1.39). Catalysed by [acyl-carrier-protein] S-malonyltransferase: Lepto7376_1005.
Step 3: From the substrate of step 1: Acetyl-CoA => Acetyl-[acyl-carrier protein]. Reaction R01624. No gene is listed for this step.
Step 4: Acetyl-[acyl-carrier protein] + Malonyl-[acyl-carrier protein] => Acetoacetyl-[acp]. Reaction R04355 (Lepto7376_4272, Lepto7376_4440), as in step 1 of module M00083.
- Alternative to steps 3-4: Acetyl-CoA + Malonyl-[acyl-carrier protein] => Acetoacetyl-[acp]. Acetyl-CoA + Malonyl-[acyl-carrier protein] <=> Acetoacetyl-[acp] + CoA + CO2 (R10707, EC 2.3.1.180). Catalysed by 3-oxoacyl-[acyl-carrier-protein] synthase III: Lepto7376_2909.

## beta-Oxidation (module M00087, partly present)
Step 1: Palmitoyl-CoA => trans-Hexadec-2-enoyl-CoA. Palmitoyl-CoA + FAD <=> trans-Hexadec-2-enoyl-CoA + FADH2 (R01279, EC 1.3.99.-). Catalysed by acyl-CoA dehydrogenase: Lepto7376_3475.
Step 2: trans-Hexadec-2-enoyl-CoA <=> (S)-3-Hydroxyhexadecanoyl-CoA. Reaction R04738. No gene is listed for this step.
Step 3: (S)-3-Hydroxyhexadecanoyl-CoA <=> 3-Oxopalmitoyl-CoA. (S)-3-Hydroxyhexadecanoyl-CoA + NAD+ <=> 3-Oxopalmitoyl-CoA + NADH + H+ (R04737, EC 1.1.1.35). Catalysed by 3-hydroxyacyl-CoA dehydrogenase: Lepto7376_3473.
Step 4: 3-Oxopalmitoyl-CoA <=> Tetradecanoyl-CoA + Acetyl-CoA. Tetradecanoyl-CoA + Acetyl-CoA <=> CoA + 3-Oxopalmitoyl-CoA (R03991, EC 2.3.1.16). Catalysed by acetyl-CoA acyltransferase: Lepto7376_3474.
Step 5: Tetradecanoyl-CoA => trans-Tetradec-2-enoyl-CoA. Tetradecanoyl-CoA + FAD <=> trans-Tetradec-2-enoyl-CoA + FADH2 (R03990, EC 1.3.99.-). Catalysed by acyl-CoA dehydrogenase: Lepto7376_3475.
Step 6: trans-Tetradec-2-enoyl-CoA <=> (S)-3-Hydroxytetradecanoyl-CoA. Reaction R04740. No gene is listed for this step.
Step 7: (S)-3-Hydroxytetradecanoyl-CoA <=> 3-Oxotetradecanoyl-CoA. (S)-3-Hydroxytetradecanoyl-CoA + NAD+ <=> 3-Oxotetradecanoyl-CoA + NADH (R04739, EC 1.1.1.35). Catalysed by 3-hydroxyacyl-CoA dehydrogenase: Lepto7376_3473.
Step 8: 3-Oxotetradecanoyl-CoA <=> Lauroyl-CoA + Acetyl-CoA. Lauroyl-CoA + Acetyl-CoA <=> CoA + 3-Oxotetradecanoyl-CoA (R03858, EC 2.3.1.16). Catalysed by acetyl-CoA acyltransferase: Lepto7376_3474.
Step 9: Lauroyl-CoA => 2-trans-Dodecenoyl-CoA. Lauroyl-CoA + FAD <=> 2-trans-Dodecenoyl-CoA + FADH2 (R03857, EC 1.3.99.-). Catalysed by acyl-CoA dehydrogenase: Lepto7376_3475.
Step 10: 2-trans-Dodecenoyl-CoA <=> (S)-3-Hydroxydodecanoyl-CoA. Reaction R04170. No gene is listed for this step.
Step 11: (S)-3-Hydroxydodecanoyl-CoA <=> 3-Oxododecanoyl-CoA. (S)-3-Hydroxydodecanoyl-CoA + NAD+ <=> 3-Oxododecanoyl-CoA + NADH + H+ (R04741, EC 1.1.1.35). Catalysed by 3-hydroxyacyl-CoA dehydrogenase: Lepto7376_3473.
Step 12: 3-Oxododecanoyl-CoA <=> Decanoyl-CoA + Acetyl-CoA. Decanoyl-CoA + Acetyl-CoA <=> CoA + 3-Oxododecanoyl-CoA (R04742, EC 2.3.1.16). Catalysed by acetyl-CoA acyltransferase: Lepto7376_3474.
Step 13: Decanoyl-CoA => trans-Dec-2-enoyl-CoA. Decanoyl-CoA + FAD <=> trans-Dec-2-enoyl-CoA + FADH2 (R04754, EC 1.3.99.-). Catalysed by acyl-CoA dehydrogenase: Lepto7376_3475.
Step 14: trans-Dec-2-enoyl-CoA <=> (S)-Hydroxydecanoyl-CoA. Reaction R04744. No gene is listed for this step.
Step 15: (S)-Hydroxydecanoyl-CoA <=> 3-Oxodecanoyl-CoA. (S)-Hydroxydecanoyl-CoA + NAD+ <=> 3-Oxodecanoyl-CoA + NADH + H+ (R04743, EC 1.1.1.35). Catalysed by 3-hydroxyacyl-CoA dehydrogenase: Lepto7376_3473.
Step 16: 3-Oxodecanoyl-CoA <=> Octanoyl-CoA + Acetyl-CoA. Octanoyl-CoA + Acetyl-CoA <=> CoA + 3-Oxodecanoyl-CoA (R03778, EC 2.3.1.16). Catalysed by acetyl-CoA acyltransferase: Lepto7376_3474.
Step 17: Octanoyl-CoA => trans-Oct-2-enoyl-CoA. Octanoyl-CoA + FAD <=> trans-Oct-2-enoyl-CoA + FADH2 (R03777, EC 1.3.99.-). Catalysed by acyl-CoA dehydrogenase: Lepto7376_3475.
Step 18: trans-Oct-2-enoyl-CoA <=> (S)-3-Hydroxyoctanoyl-CoA. Reaction R04746. No gene is listed for this step.
Step 19: (S)-3-Hydroxyoctanoyl-CoA <=> 3-Oxooctanoyl-CoA. (S)-3-Hydroxyoctanoyl-CoA + NAD+ <=> 3-Oxooctanoyl-CoA + NADH + H+ (R04745, EC 1.1.1.35). Catalysed by 3-hydroxyacyl-CoA dehydrogenase: Lepto7376_3473.
Step 20: 3-Oxooctanoyl-CoA <=> Hexanoyl-CoA + Acetyl-CoA. Hexanoyl-CoA + Acetyl-CoA <=> CoA + 3-Oxooctanoyl-CoA (R04747, EC 2.3.1.16). Catalysed by acetyl-CoA acyltransferase: Lepto7376_3474.
Step 21: Hexanoyl-CoA => trans-Hex-2-enoyl-CoA. Hexanoyl-CoA + FAD <=> trans-Hex-2-enoyl-CoA + FADH2 (R04751, EC 1.3.99.-). Catalysed by acyl-CoA dehydrogenase: Lepto7376_3475.
Step 22: trans-Hex-2-enoyl-CoA <=> (S)-Hydroxyhexanoyl-CoA. Reaction R04749. No gene is listed for this step.
Step 23: (S)-Hydroxyhexanoyl-CoA <=> 3-Oxohexanoyl-CoA. (S)-Hydroxyhexanoyl-CoA + NAD+ <=> 3-Oxohexanoyl-CoA + NADH + H+ (R04748, EC 1.1.1.35). Catalysed by 3-hydroxyacyl-CoA dehydrogenase: Lepto7376_3473.
Step 24: 3-Oxohexanoyl-CoA <=> Butanoyl-CoA + Acetyl-CoA. Acetyl-CoA + Butanoyl-CoA <=> CoA + 3-Oxohexanoyl-CoA (R01177, EC 2.3.1.16). Catalysed by acetyl-CoA acyltransferase: Lepto7376_3474.
Step 25: Butanoyl-CoA <=> Crotonoyl-CoA. Butanoyl-CoA + FAD <=> FADH2 + Crotonoyl-CoA (R01175, EC 1.3.99.-). Catalysed by acyl-CoA dehydrogenase: Lepto7376_3475.
Step 26: Crotonoyl-CoA <=> (S)-3-Hydroxybutanoyl-CoA. Reaction R03026. No gene is listed for this step.
Step 27: (S)-3-Hydroxybutanoyl-CoA <=> Acetoacetyl-CoA. (S)-3-Hydroxybutanoyl-CoA + NAD+ <=> Acetoacetyl-CoA + NADH + H+ (R01975, EC 1.1.1.35). Catalysed by 3-hydroxyacyl-CoA dehydrogenase: Lepto7376_3473.
Step 28: Acetoacetyl-CoA <=> Acetyl-CoA. 2 Acetyl-CoA <=> CoA + Acetoacetyl-CoA (R00238, EC 2.3.1.16). Catalysed by acetyl-CoA acyltransferase: Lepto7376_3474.

## Further reactions
- Hexadecanoic acid => Palmitoyl-CoA. ATP + Hexadecanoic acid + CoA <=> AMP + Palmitoyl-CoA + Diphosphate (R01280, EC 6.2.1.3). Catalysed by long-chain-fatty-acid---CoA ligase: Lepto7376_3472.
- Hexadecanoyl-[acp] => 3-Oxostearoyl-[acp]. Hexadecanoyl-[acp] + Malonyl-[acyl-carrier protein] <=> 3-Oxostearoyl-[acp] + Acyl-carrier protein + CO2 (R07762, EC 2.3.1.179). Catalysed by 3-oxoacyl-[acyl-carrier-protein] synthase II: Lepto7376_4272, Lepto7376_4440.
- 3-Oxostearoyl-[acp] => (3R)-3-Hydroxyoctadecanoyl-[acyl-carrier protein]. 3-Oxostearoyl-[acp] + NADPH + H+ <=> (3R)-3-Hydroxyoctadecanoyl-[acyl-carrier protein] + NADP+ (R07763, EC 1.1.1.100). Catalysed by 3-oxoacyl-[acyl-carrier protein] reductase: Lepto7376_0145, Lepto7376_3941.
- (3R)-3-Hydroxyoctadecanoyl-[acyl-carrier protein] => (2E)-Octadecenoyl-[acp]. (3R)-3-Hydroxyoctadecanoyl-[acyl-carrier protein] <=> (2E)-Octadecenoyl-[acp] + H2O (R07764, EC 2.3.1.-, 4.2.1.-). Catalysed by 3-hydroxyacyl-[acyl-carrier-protein] dehydratase: Lepto7376_1243.
- (2E)-Octadecenoyl-[acp] => Octadecanoyl-[acyl-carrier protein]. (2E)-Octadecenoyl-[acp] + NADH + H+ <=> Octadecanoyl-[acyl-carrier protein] + NAD+ (R07765, EC 1.3.1.9). Catalysed by enoyl-[acyl-carrier protein] reductase I: Lepto7376_0671.

## Modules complete in this genome
- beta-Oxidation, acyl-CoA synthesis (M00086)
- Fatty acid biosynthesis, initiation (M00082)
- Fatty acid biosynthesis, elongation (M00083)
